Nucleotides and nucleic acids in an organism or community that the file does not name
Subsystem of SRR9206447.asm1 (Gibbons-Lab/2021_microbiome_course_data), a genome-scale metabolic model of an organism or community that the file does not name. It holds 7 reactions and 3 genes.
The model file names no subsystems; reactions are grouped by the subsystem or pathway that their identifiers have in BiGG, VMH, KEGG or MetaCyc, so a group may be only a fragment of its pathway.

- 3 AMP + H2O ⇌ Adenosine + Phosphate in the cytosol. 3  nucleotidase  3  AMP (EC 3.1.3.6), encoded by k141_17_292. Rhea 27898, 27899; KEGG R01562; MetaNetX MNXR94935.
- 3 UMP + H2O ⇌ Phosphate + Uridine in the cytosol. 3  nucleotidase  3  UMP (EC 3.1.3.6), encoded by k141_17_292. Rhea 27890, 27891; KEGG R01877; MetaNetX MNXR94932.
- 3 CMP + H2O ⇌ Cytidine + Phosphate in the cytosol. 3  nucleotidase  3  cMP (EC 3.1.3.6), encoded by k141_17_292. Rhea 27894, 27895; KEGG R02370; MetaNetX MNXR94934.
- Guanosine 3 phosphate + H2O ⇌ Guanosine + Phosphate in the cytosol. 3  nucleotidase  guanosine 3  phosphate (EC 3.1.3.6), encoded by k141_17_292. Rhea 27862, 27863; KEGG R02148; MetaNetX MNXR94936.
- ATP + Deoxycytidine → ADP + DCMP + H+ in the cytosol. Deoxycytidine kinase (EC 2.7.1.145, 2.7.1.213, 2.7.1.74), encoded by k141_86_80. Rhea 46040, 46041; KEGG R01666; MetaNetX MNXR95433.
- ATP + N2-Formyl-N1-(5-phospho-D-ribosyl)glycinamide + L-Glutamine + H2O → ADP + 2-(Formamido)-N1-(5-phospho-D-ribosyl)acetamidine + L-Glutamate + 2 H+ + Phosphate in the cytosol. Phosphoribosylformylglycinamidine synthase (EC 6.3.5.3), encoded by k141_91_13. Rhea 17129, 17130; MetaNetX MNXR138721.
- 2 H2O + O2 + Urate → Allantoin + CO2 + Hydrogen peroxide in the cytosol. Uricase (EC 1.7.3.3), no gene assigned. Rhea 30651, 30652; MetaNetX MNXR105159.

Genes: k141_17_292, k141_86_80, k141_91_13